Alanine, aspartate and glutamate metabolism in Clostridium botulinum CDC_1436
Subsystem of 1408283.5 (emmamglass/PATHGENN), a genome-scale metabolic model of Clostridium botulinum CDC_1436. It holds 20 reactions and 35 genes.
The model file names no subsystems; reactions are grouped by the subsystem or pathway that their identifiers have in BiGG, VMH, KEGG or MetaCyc, so a group may be only a fragment of its pathway.
Identifiers like cbi:CLJ_B1999 are KEGG genes, often of other species, which seem to stand in for this genome's matching genes.

1. 2-Oxosuccinamate amidohydrolase, EC 3.5.1.-, 3.5.1.3
   2-Oxosuccinamate + H2O <-> NH3 + Oxaloacetate  (cytosol)
   Genes: cbi:CLJ_B1999

2. 2-oxoglutarate-glutamate aminotransferase, EC 2.6.1.1
   2-Oxoglutarate + L-Aspartate <-> L-Glutamate + Oxaloacetate  (cytosol)
   Genes: cbi:CLJ_B1059 or pho:PH0771 or cbi:CLJ_B1982 or pbs:Plabr_3956 or cbi:CLJ_B2623

3. GOGAT, EC 1.4.1.13
   NADP + 2 L-Glutamate <-> NADPH + 2-Oxoglutarate + L-Glutamine + H+  (cytosol)
   Genes: buy:D8S85_00750 or cah:CAETHG_1580 or cbi:CLJ_B1754 or dmi:Desmer_1172 or cbi:CLJ_B3585

4. Glutamate Dehydrogenase 2, EC 1.4.1.3, 1.4.1.4
   H2O + NADP + L-Glutamate <-> NADPH + NH3 + 2-Oxoglutarate + H+  (cytosol)
   Genes: buy:D8S85_00750 or cah:CAETHG_1580 or mbj:KQ51_01037 or cbi:CLJ_B1754 or dmi:Desmer_1172 or cbi:CLJ_B3585

5. L-Glutamate:NAD+ oxidoreductase (deaminating), EC 1.4.1.2, 1.4.1.3, 1.4.1.4
   H2O + NAD + L-Glutamate <-> NADH + NH3 + 2-Oxoglutarate + H+  (cytosol)
   Genes: cbo:CBO1811

6. 2-Oxoglutaramate amidohydrolase, EC 3.5.1.-, 3.5.1.111, 3.5.1.3
   2-Oxoglutaramate + H2O <-> NH3 + 2-Oxoglutarate  (cytosol)
   Genes: cbi:CLJ_B1999

7. GLUN, EC 3.5.1.2, 3.5.1.38, 6.3.5.4
   H2O + L-Glutamine -> NH3 + L-Glutamate  (cytosol)
   Genes: cby:CLM_2001 or cby:CLM_3173 or haxi:HAALTHF_04080n or cbi:CLJ_B2950

8. Glucosamine--Fructose-6-Phosphate Aminotransferase (Isomerizing), EC 2.6.1.16
   L-Glutamine + D-fructose-6-phosphate <-> L-Glutamate + D-Glucosamine phosphate  (cytosol)
   Genes: cbi:CLJ_B3716 or ahs:AHALO_0829

9. GLUDC, EC 4.1.1.15
   L-Glutamate + H+ -> CO2 + GABA  (cytosol)
   Genes: cbi:CLJ_B2119

10. Glutamate-Ammonia Ligase, EC 6.3.1.2
   ATP + NH3 + L-Glutamate -> ADP + Phosphate + L-Glutamine + H+  (cytosol)
   Genes: cbi:CLJ_B3894

11. AS, EC 6.3.5.4
   H2O + ATP + L-Aspartate + L-Glutamine -> PPi + AMP + L-Glutamate + 2 H+ + L-Asparagine  (cytosol)
   Genes: cbi:CLJ_B2941

12. ASNN, EC 3.5.1.1, 3.5.1.38
   L-Asparagine + H2O -> NH3 + L-Aspartate  (cytosol)
   Genes: cbi:CLJ_B2747 or slau:SLA_1544

13. L-Aspartate:ammonia ligase (AMP-forming), EC 6.3.1.1, 6.3.5.4
   ATP + NH3 + L-Aspartate -> PPi + AMP + 2 H+ + L-Asparagine  (cytosol)
   Genes: cbi:CLJ_B1606

14. L-Aspartate ammonia-lyase, EC 3.5.1.38, 4.3.1.1
   L-Aspartate <-> NH3 + Fumarate  (cytosol)
   Genes: slr:L21SP2_1966

15. 2-(Nomega-L-arginino)succinate arginine-lyase (fumarate-forming), EC 4.3.2.1
   L-Argininosuccinate <-> L-Arginine + Fumarate  (cytosol)
   Genes: cbi:CLJ_B2900 or cbol:CGC65_22565

16. L-ASPARTATE-OXIDASE-RXN, EC 1.4.3.16, 1.4.3.2
   H2O + O2 + L-Aspartate -> NH3 + H2O2 + Oxaloacetate  (cytosol)
   Genes: lmoi:VV02_19725 or cbi:CLJ_B1550

17. ARGSS, EC 6.3.4.5
   ATP + L-Aspartate + Citrulline -> PPi + AMP + 2 H+ + L-Argininosuccinate  (cytosol)
   Genes: cbi:CLJ_B2901

18. L-Aspartate 4-Carboxy-Lyase (L-Alanine-Forming), EC 4.1.1.12
   L-Aspartate + H+ -> CO2 + L-Alanine  (cytosol)
   Genes: cbi:CLJ_B1207

19. L-Alanine:NAD+ oxidoreductase (deaminating), EC 1.4.1.1
   H2O + NAD + L-Alanine <-> NADH + NH3 + Pyruvate + H+  (cytosol)
   Genes: spoa:EQM13_04015

20. Alanine--Glyoxylate Aminotransferase, EC 2.6.1.44
   L-Alanine + Glyoxalate <-> Pyruvate + Glycine  (cytosol)
   Genes: cex:CSE_12940 or pcl:Pcal_1612